One subsystem of UTI89 (AuReMe/MeneVal), a genome-scale metabolic model of an organism or community that the file does not name: 4 reactions and 6 genes.

1. glucose-6-phosphate dehydrogenase
   D-glucopyranose 6-phosphate + NADP+ → 6-phospho D-glucono-1,5-lactone + NADPH + H+  (cytosol)
   Genes: UTI89_C2055

2. 6-Phospho-D-glucono-1,5-lactone lactonohydrolase
   6-phospho D-glucono-1,5-lactone + H2O → H+ + D-gluconate 6-phosphate  (cytosol)
   Genes: (UTI89_C0765) or (UTI89_C4269)

3. glucose-6-phosphate isomerase
   D-glucopyranose 6-phosphate ⇌ β-D-fructofuranose 6-phosphate  (cytosol)
   Genes: UTI89_C4593

4. probable hexulose-6-phosphate synthase
   hexulose 6-phosphate ⇌ D-ribulose 5-phosphate + formaldehyde  (cytosol)
   Genes: (UTI89_C4796) or (UTI89_C4125)

Subsystem: formaldehyde oxidation I